Oxidative Phosphorylation in Idiomarina loihiensis L2TR
Subsystem of KBase model GCF_000008465.1, a genome-scale metabolic model of Idiomarina loihiensis L2TR. It holds 7 reactions and 12 genes.
The model file names no subsystems; reactions are grouped by the subsystem or pathway that their identifiers have in BiGG, VMH, KEGG or MetaCyc, so a group may be only a fragment of its pathway.

1. hydrogenase (ubiquinone-8: 2 protons), EC 1.18.99.1
   2 H+ [cytosol] + H2 [cytosol] + Ubiquinone-8 [cytosol] -> 2 H+ [extracellular space] + Ubiquinol-8 [cytosol]
   Genes: IL_RS00220

2. succinate dehyrdogenase
   FADH2 + Ubiquinone-8 -> FAD + H+ + Ubiquinol-8  (cytosol)
   Genes: (IL_RS07710 and sdhA) or sdhC or sdhD

3. quinone reductase, EC 1.6.5.2, 1.6.5.3
   NADH + H+ + 2-Demethylmenaquinone 8 -> NAD + 2-Demethylmenaquinol 8  (cytosol)
   Genes: IL_RS08635 or IL_RS02660

4. Glucose dehydrogenase (ubiquinone-8 as acceptor)
   H2O [cytosol] + D-Glucose [cytosol] + Ubiquinone-8 [extracellular space] -> H+ [cytosol] + GLCN [cytosol] + Ubiquinol-8 [extracellular space]
   Genes: IL_RS04020

5. NAD(P) transhydrogenase, EC 1.6.1.1
   NADH [cytosol] + NADP [cytosol] + 2 H+ [extracellular space] <-> NAD [cytosol] + NADPH [cytosol] + 2 H+ [cytosol]
   Genes: sthA

6. NADH dehydrogenase (menaquinone-8 & 0 protons), EC 1.6.5.3
   NADH + H+ + Menaquinone 8 -> NAD + Menaquinol 8  (cytosol)
   Genes: IL_RS08635 or IL_RS02660

7. cytochrome oxidase bd (menaquinol-8: 2 protons)
   0.5 O2 [cytosol] + 2 H+ [cytosol] + Menaquinol 8 [cytosol] -> H2O [cytosol] + 2 H+ [extracellular space] + Menaquinone 8 [cytosol]
   Genes: IL_RS02125 or IL_RS00220 or petA or cydB or sdhC